A KEGG organism pathway
Organism: Candidatus Filomicrobium marinum W (Prokaryotes > Bacteria > Alphaproteobacteria > Filomicrobium)
The steps and any description are KEGG's general ones. This genome's genes are matched to them by orthology.

[Reaction sequence 1]
(1) UMP <=> UDP. ATP + UMP <=> ADP + UDP (R00158, EC 2.7.4.22). Catalysed by uridylate kinase: pyrH (BN1229_v1_2979).
(2) UDP <=> UTP. ATP + UDP <=> ADP + UTP (R00156, EC 2.7.4.6). Catalysed by nucleoside-diphosphate kinase: ndk (BN1229_v1_3928).
(3) UTP => CTP. ATP + UTP + Ammonia <=> ADP + Orthophosphate + CTP (R00571, EC 6.3.4.2). Catalysed by CTP synthase: pyrG (BN1229_v1_2950). Alternatively: ATP + UTP + L-Glutamine + H2O <=> ADP + Orthophosphate + CTP + L-Glutamate (R00573, EC 6.3.4.2). Catalysed by CTP synthase: pyrG.
(4) CTP <=> CDP. ATP + CDP <=> ADP + CTP (R00570, EC 2.7.4.6). Catalysed by nucleoside-diphosphate kinase: ndk.

[Reaction sequence 2]
(1) L-Glutamine => Carbamoyl phosphate. 2 ATP + L-Glutamine + HCO3- + H2O <=> 2 ADP + Orthophosphate + L-Glutamate + Carbamoyl phosphate (R00575, EC 6.3.5.5). Catalysed by carbamoyl-phosphate synthase large subunit: carB (BN1229_v1_2860); carbamoyl-phosphate synthase small subunit: carA (BN1229_v1_2863).
(2) Carbamoyl phosphate => N-Carbamoyl-L-aspartate. Carbamoyl phosphate + L-Aspartate <=> Orthophosphate + N-Carbamoyl-L-aspartate (R01397, EC 2.1.3.2). Catalysed by aspartate carbamoyltransferase catalytic subunit: pyrB (BN1229_v1_0353).
(3) N-Carbamoyl-L-aspartate <=> (S)-Dihydroorotate. (S)-Dihydroorotate + H2O <=> N-Carbamoyl-L-aspartate (R01993, EC 3.5.2.3). Catalysed by dihydroorotase: BN1229_v1_0126, pyrC (BN1229_v1_0352).
(4) (S)-Dihydroorotate <=> Orotate. (S)-Dihydroorotate + Quinone <=> Orotate + Hydroquinone (R01868, EC 1.3.5.2). Catalysed by dihydroorotate dehydrogenase: pyrD (BN1229_v1_1795).
(5) Orotate + 5-Phospho-alpha-D-ribose 1-diphosphate <=> Orotidine 5'-phosphate. Orotidine 5'-phosphate + Diphosphate <=> Orotate + 5-Phospho-alpha-D-ribose 1-diphosphate (R01870, EC 2.4.2.10). Catalysed by orotate phosphoribosyltransferase: pyrE (BN1229_v1_1202).
(6) Orotidine 5'-phosphate => UMP. Orotidine 5'-phosphate <=> UMP + CO2 (R00965, EC 4.1.1.23). Catalysed by orotidine-5'-phosphate decarboxylase: pyrF (BN1229_v1_0924).

[Reaction sequence 3]
(1) UDP => dUDP. dUDP + Thioredoxin disulfide + H2O <=> Thioredoxin + UDP (R02018, EC 1.17.4.1). Catalysed by ribonucleoside-diphosphate reductase alpha chain: BN1229_v1_1594, nrdJ (BN1229_v1_3355).
(2) dUDP <=> dUTP. ATP + dUDP <=> ADP + dUTP (R02331, EC 2.7.4.6). Catalysed by nucleoside-diphosphate kinase: ndk.
(3) dUTP => dUMP. dUTP + H2O <=> dUMP + Diphosphate (R02100, EC 3.6.1.23). Catalysed by dUTP diphosphatase: BN1229_v1_1204.
(4) dUMP => dTMP. dUMP + 5,10-Methylenetetrahydrofolate <=> Dihydrofolate + dTMP (R02101, EC 2.1.1.45). Catalysed by thymidylate synthase: thyA (BN1229_v1_4021).
(5) dTMP => dTDP. ATP + dTMP <=> ADP + dTDP (R02094, EC 2.7.4.9). Catalysed by dTMP kinase: tmk (BN1229_v1_2752).
(6) dTDP <=> dTTP. ATP + dTDP <=> ADP + dTTP (R02093, EC 2.7.4.6). Catalysed by nucleoside-diphosphate kinase: ndk.

[Reaction sequence 4]
(1) ADP => dADP. dADP + Thioredoxin disulfide + H2O <=> Thioredoxin + ADP (R02017, EC 1.17.4.1). Catalysed by ribonucleoside-diphosphate reductase alpha chain: BN1229_v1_1594, nrdJ.
(2) dADP => dATP. ATP + dADP <=> ADP + dATP (R01137, EC 2.7.4.6). Catalysed by nucleoside-diphosphate kinase: ndk.
(3) New starting compound: GDP => dGDP. dGDP + Thioredoxin disulfide + H2O <=> GDP + Thioredoxin (R02019, EC 1.17.4.1). Catalysed by ribonucleoside-diphosphate reductase alpha chain: BN1229_v1_1594, nrdJ.
(4) dGDP => dGTP. ATP + dGDP <=> ADP + dGTP (R01857, EC 2.7.4.6). Catalysed by nucleoside-diphosphate kinase: ndk.
(5) New starting compound: CDP => dCDP. dCDP + Thioredoxin disulfide + H2O <=> Thioredoxin + CDP (R02024, EC 1.17.4.1). Catalysed by ribonucleoside-diphosphate reductase alpha chain: BN1229_v1_1594, nrdJ.
(6) dCDP <=> dCTP. ATP + dCDP <=> ADP + dCTP (R02326, EC 2.7.4.6). Catalysed by nucleoside-diphosphate kinase: ndk.
(7) New starting compound: UDP => dUDP. Reaction R02018 (BN1229_v1_1594, nrdJ), as in step 1 of reaction sequence 3.
(8) dUDP <=> dUTP. Reaction R02331 (ndk), as in step 2 of reaction sequence 3.

[Further reactions]
3-Oxopropanoate => 3-Hydroxypropanoate. 3-Hydroxypropanoate + NADP+ <=> 3-Oxopropanoate + NADPH + H+ (R09289, EC 1.1.1.-). Catalysed by 3-hydroxypropanoate dehydrogenase: rutE (BN1229_v1_2216).
UMP => Uridine. UMP + H2O <=> Uridine + Orthophosphate (R00963, EC 3.1.3.5). Catalysed by 5'/3'-nucleotidase: surE (BN1229_v1_3311).
dUMP => dUDP. ATP + dUMP <=> ADP + dUDP (R02098, EC 2.7.4.9). Catalysed by dTMP kinase: tmk.
dUMP => Deoxyuridine. dUMP + H2O <=> Deoxyuridine + Orthophosphate (R02102, EC 3.1.3.5, 3.1.3.89). Catalysed by 5'/3'-nucleotidase: surE; 5'-nucleotidase: BN1229_v1_0123.
dTMP => Thymidine. dTMP + H2O <=> Thymidine + Orthophosphate (R01569, EC 3.1.3.5, 3.1.3.89). Catalysed by 5'/3'-nucleotidase: surE; 5'-nucleotidase: BN1229_v1_0123.
dTTP => dTMP. dTTP + H2O <=> dTMP + Diphosphate (R11323, EC 3.6.1.9, 3.6.1.-). Catalysed by nucleoside triphosphate diphosphatase: mazG (BN1229_v1_2788); nucleoside triphosphate pyrophosphatase: BN1229_v1_1065, BN1229_v1_1982.
UTP => UMP. UTP + H2O <=> UMP + Diphosphate (R00662, EC 3.6.1.9, 3.6.1.-). Catalysed by nucleoside triphosphate diphosphatase: mazG; nucleoside triphosphate pyrophosphatase: BN1229_v1_1065, BN1229_v1_1982.
CTP => CMP. CTP + H2O <=> CMP + Diphosphate (R00515, EC 3.6.1.9, 3.6.1.-). Catalysed by nucleoside triphosphate diphosphatase: mazG; nucleoside triphosphate pyrophosphatase: BN1229_v1_1065, BN1229_v1_1982.
CMP => Cytidine. CMP + H2O <=> Cytidine + Orthophosphate (R00511, EC 3.1.3.5). Catalysed by 5'/3'-nucleotidase: surE.
CMP <=> CDP. ATP + CMP <=> ADP + CDP (R00512, EC 2.7.4.25). Catalysed by CMP/dCMP kinase: cmk (BN1229_v1_1730).
dCMP => Deoxycytidine. dCMP + H2O <=> Deoxycytidine + Orthophosphate (R01664, EC 3.1.3.5, 3.1.3.89). Catalysed by 5'/3'-nucleotidase: surE; 5'-nucleotidase: BN1229_v1_0123.
dCMP <=> dCDP. ATP + dCMP <=> ADP + dCDP (R01665, EC 2.7.4.25). Catalysed by CMP/dCMP kinase: cmk.
2'-Deoxy-5-hydroxymethylcytidine-5'-diphosphate => 2'-Deoxy-5-hydroxymethylcytidine-5'-triphosphate. 2'-Deoxy-5-hydroxymethylcytidine-5'-diphosphate + ATP <=> 2'-Deoxy-5-hydroxymethylcytidine-5'-triphosphate + ADP (R00139, EC 2.7.4.6). Catalysed by nucleoside-diphosphate kinase: ndk.
dCTP => dUTP. dCTP + H2O <=> dUTP + Ammonia (R02325, EC 3.5.4.13). Catalysed by dCTP deaminase: BN1229_v1_1330.
2',3'-Cyclic UMP => 3'-UMP. 2',3'-Cyclic UMP + H2O <=> 3'-UMP (R03538, EC 3.1.4.16). Catalysed by 2',3'-cyclic-nucleotide 2'-phosphodiesterase: BN1229_v1_0222.
3'-UMP => Uridine. 3'-UMP + H2O <=> Uridine + Orthophosphate (R01877, EC 3.1.3.6). Catalysed by 5'/3'-nucleotidase: surE.
2',3'-Cyclic CMP => 3'-CMP. 2',3'-Cyclic CMP + H2O <=> 3'-CMP (R03929, EC 3.1.4.16). Catalysed by 2',3'-cyclic-nucleotide 2'-phosphodiesterase: BN1229_v1_0222.
3'-CMP => Cytidine. 3'-CMP + H2O <=> Cytidine + Orthophosphate (R02370, EC 3.1.3.6). Catalysed by 5'/3'-nucleotidase: surE.

[Compounds on the reference map, across all species]
UDP; DNA; RNA; CMP; CTP; L-Glutamine; UTP; Urea; beta-Alanine; UMP; Uracil; CDP; 5-Phospho-alpha-D-ribose 1-diphosphate; Carbamoyl phosphate; Thymine; Thymidine; 3-Oxopropanoate; dCMP; Orotate; Uridine; (S)-Dihydroorotate; dTDP; dTMP; dUMP; Cytosine; Malonate; 5,6-Dihydrouracil; N-Carbamoyl-L-aspartate; dCTP; dTTP; dUTP; Cytidine; Deoxyuridine; 2-Deoxy-D-ribose 1-phosphate; dCDP; Barbiturate; Deoxycytidine; 3',5'-Cyclic CMP; 3-Hydroxypropanoate; Orotidine 5'-phosphate; Pseudouridine 5'-phosphate; (R)-3-Amino-2-methylpropanoate; dUDP; 3'-UMP; Carbamate; Pseudouridine; Methylmalonate; 2',3'-Cyclic CMP; 2',3'-Cyclic UMP; 5-Methylcytosine; 3-Ureidopropionate; 5-Hydroxymethyldeoxycytidylate; 5-Methylbarbiturate; 3'-CMP; P1,P4-Bis(5'-uridyl) tetraphosphate; 2'-Deoxy-5-hydroxymethylcytidine-5'-diphosphate; 2'-Deoxy-5-hydroxymethylcytidine-5'-triphosphate; 3-Oxo-3-ureidopropanoate; (Z)-3-Ureidoacrylate peracid; (Z)-3-Peroxyaminoacrylate; Aminoacrylate; Ureidoacrylate; 3-Oxo-3-ureidoisobutyrate; (R)-5,6-Dihydrothymine; (R)-3-Ureidoisobutyrate; 3',5'-Cyclic UMP

The pathway described above: Pyrimidine metabolism - Candidatus Filomicrobium marinum W
KEGG pathway fil00240
Class: Metabolism > Nucleotide metabolism

[Modules complete in this genome]
Pyrimidine ribonucleotide biosynthesis, UMP => UDP/UTP,CDP/CTP (M00052)

[Related pathways]
Pentose phosphate pathway; Arginine biosynthesis; Alanine, aspartate and glutamate metabolism; Valine, leucine and isoleucine degradation; beta-Alanine metabolism
